Histidine metabolism in Cellulosimicrobium cellulans PSBB019
Subsystem of EMBL GEMs Cellulosimicrobium cellulans PSBB019, a genome-scale metabolic model of Cellulosimicrobium cellulans PSBB019. It holds 13 reactions and 12 genes.
The model file names no subsystems; reactions are grouped by the subsystem or pathway that their identifiers have in BiGG, VMH, KEGG or MetaCyc, so a group may be only a fragment of its pathway.

1. Phosphoribosylpyrophosphate synthetase, EC 2.7.6.1
   ATP + Alpha-D-Ribose 5-phosphate <=> AMP + H+ + 5-Phospho-alpha-D-ribose 1-diphosphate  (cytosol)
   Genes: WP_087469721.1

2. ATP phosphoribosyltransferase, EC 2.4.2.17
   ATP + 5-Phospho-alpha-D-ribose 1-diphosphate => Diphosphate + 1-(5-Phosphoribosyl)-ATP  (cytosol)
   Genes: WP_087472035.1

3. Phosphoribosyl-ATP pyrophosphatase, EC 3.6.1.31
   H2O + 1-(5-Phosphoribosyl)-ATP => H+ + Diphosphate + 1-(5-Phosphoribosyl)-AMP  (cytosol)
   Genes: J5A69_RS06205 [WP_024839663_1]

4. Phosphoribosyl-AMP cyclohydrolase, EC 3.5.4.19
   H2O + 1-(5-Phosphoribosyl)-AMP => 1-(5-Phosphoribosyl)-5-[(5-phosphoribosylamino)methylideneamino]imidazole-4-carboxamide  (cytosol)
   Genes: WP_087472183.1

5. 1-(5-phosphoribosyl)-5-[(5-phosphoribosylamino)methylideneamino)imidazole-4-carboxamide isomerase, EC 5.3.1.16
   1-(5-Phosphoribosyl)-5-[(5-phosphoribosylamino)methylideneamino]imidazole-4-carboxamide <=> 5-[(5-phospho-1-deoxyribulos-1-ylamino)methylideneamino]-1-(5-phosphoribosyl)imidazole-4-carboxamide  (cytosol)
   Genes: WP_087472915.1

6. Imidazole-glycerol-3-phosphate synthase, EC 4.1.3.-
   L-Glutamine + 5-[(5-phospho-1-deoxyribulos-1-ylamino)methylideneamino]-1-(5-phosphoribosyl)imidazole-4-carboxamide => 5-Amino-1-(5-Phospho-D-ribosyl)imidazole-4-carboxamide + D-erythro-1-(Imidazol-4-yl)glycerol 3-phosphate + L-Glutamate + H+  (cytosol)
   Genes: WP_087472185.1

7. Imidazoleglycerol-phosphate dehydratase, EC 4.2.1.19
   D-erythro-1-(Imidazol-4-yl)glycerol 3-phosphate => H2O + 3-(Imidazol-4-yl)-2-oxopropyl phosphate  (cytosol)
   Genes: WP_021482124.1

8. Histidinol-phosphate transaminase, EC 2.6.1.9
   L-Glutamate + 3-(Imidazol-4-yl)-2-oxopropyl phosphate => 2-Oxoglutarate + L-Histidinol phosphate  (cytosol)
   Genes: WP_087470758.1 or WP_087471832.1

9. Histidinol-phosphatase, EC 3.1.3.15
   H2O + L-Histidinol phosphate => L-Histidinol + Phosphate  (cytosol)

10. Histidinol dehydrogenase, EC 1.1.1.23
   H2O + L-Histidinol + 2 Nicotinamide adenine dinucleotide => 3 H+ + L-Histidine + 2 Nicotinamide adenine dinucleotide - reduced  (cytosol)
   Genes: WP_087471828.1

11. Histidase r, EC 4.3.1.3
   L-Histidine => Ammonium + Urocanate  (cytosol)
   Genes: WP_087470258.1

12. Urocanase, EC 4.2.1.49
   H2O + Urocanate => 4-Imidazolone-5-propanoate  (cytosol)
   Genes: WP_087470257.1

13. Imidazolonepropionase, EC 3.5.2.7
   H2O + 4-Imidazolone-5-propanoate => H+ + N-Formimidoyl-L-glutamate  (cytosol)

Genes: WP_087472035.1, WP_087470258.1, WP_087471828.1, WP_087470758.1, WP_087471832.1, WP_087472185.1, WP_021482124.1, WP_087472183.1, J5A69_RS06205, WP_087472915.1, WP_087469721.1, WP_087470257.1